# Carbon metabolism - Vibrio alginolyticus
KEGG pathway vag01200
Organism: Vibrio alginolyticus (Prokaryotes > Bacteria > other Gammaproteobacteria > Vibrio)
Genes are placed on KEGG's reference pathway by orthology. The organism may not use every step.
Class: Pathway map

[Pentose phosphate pathway (Pentose phosphate cycle) (module M00004, complete in this genome)]
Step 1: beta-D-Glucose 6-phosphate => D-Glucono-1,5-lactone 6-phosphate. beta-D-Glucose 6-phosphate + NADP+ <=> D-Glucono-1,5-lactone 6-phosphate + NADPH + H+ (R02736, EC 1.1.1.363, 1.1.1.49). Catalysed by glucose-6-phosphate 1-dehydrogenase: N646_0775. Alternatively: beta-D-Glucose 6-phosphate + NAD+ <=> D-Glucono-1,5-lactone 6-phosphate + NADH + H+ (R10907, EC 1.1.1.363). Catalysed by glucose-6-phosphate 1-dehydrogenase: N646_0775.
Step 2: D-Glucono-1,5-lactone 6-phosphate => 6-Phospho-D-gluconate. D-Glucono-1,5-lactone 6-phosphate + H2O <=> 6-Phospho-D-gluconate (R02035, EC 3.1.1.31). Catalysed by 6-phosphogluconolactonase: N646_0774.
Step 3: 6-Phospho-D-gluconate => D-Ribulose 5-phosphate. 6-Phospho-D-gluconate + NADP+ <=> D-Ribulose 5-phosphate + CO2 + NADPH + H+ (R01528, EC 1.1.1.44). Catalysed by 6-phosphogluconate dehydrogenase: N646_0773. Alternatively: 6-Phospho-D-gluconate + NAD+ <=> D-Ribulose 5-phosphate + CO2 + NADH + H+ (R10221, EC 1.1.1.343). Catalysed by 6-phosphogluconate dehydrogenase: N646_0773.
Step 4: D-Ribulose 5-phosphate <=> D-Xylulose 5-phosphate (R01529, EC 5.1.3.1). Catalysed by ribulose-phosphate 3-epimerase: N646_1835.
Step 5: From the product of step 3: D-Ribulose 5-phosphate <=> D-Ribose 5-phosphate. D-Ribose 5-phosphate <=> D-Ribulose 5-phosphate (R01056, EC 5.3.1.6). Catalysed by ribose 5-phosphate isomerase A: N646_1682.
Step 6: D-Ribose 5-phosphate + D-Xylulose 5-phosphate <=> Sedoheptulose 7-phosphate + D-Glyceraldehyde 3-phosphate. Sedoheptulose 7-phosphate + D-Glyceraldehyde 3-phosphate <=> D-Ribose 5-phosphate + D-Xylulose 5-phosphate (R01641, EC 2.2.1.1). Catalysed by transketolase: N646_1694, N646_3933.
Step 7: Sedoheptulose 7-phosphate + D-Glyceraldehyde 3-phosphate <=> D-Erythrose 4-phosphate + D-Fructose 6-phosphate (R08575, EC 2.2.1.2). Catalysed by transaldolase: N646_3934.
Step 8: D-Erythrose 4-phosphate + D-Xylulose 5-phosphate <=> D-Fructose 6-phosphate + D-Glyceraldehyde 3-phosphate. D-Fructose 6-phosphate + D-Glyceraldehyde 3-phosphate <=> D-Erythrose 4-phosphate + D-Xylulose 5-phosphate (R01067, EC 2.2.1.1). Catalysed by transketolase: N646_1694, N646_3933.
Step 9: D-Fructose 6-phosphate <=> alpha-D-Glucose 6-phosphate. alpha-D-Glucose 6-phosphate <=> D-Fructose 6-phosphate (R13199, EC 5.3.1.9). Catalysed by glucose-6-phosphate isomerase: N646_1826.
Step 10: alpha-D-Glucose 6-phosphate <=> beta-D-Glucose 6-phosphate (R02739, EC 5.3.1.9). Catalysed by glucose-6-phosphate isomerase: N646_1826.

[Citrate cycle (TCA cycle, Krebs cycle) (module M00009, complete in this genome)]
Step 1: Acetyl-CoA + Oxaloacetate <=> Citrate. Citrate + CoA <=> Acetyl-CoA + H2O + Oxaloacetate (R00351, EC 2.3.3.1, 2.3.3.5). Catalysed by citrate synthase: N646_2994; 2-methylcitrate synthase: N646_0712.
Step 2: Citrate => Isocitrate. Citrate <=> cis-Aconitate + H2O (R01325, EC 4.2.1.3). Catalysed by aconitate hydratase 2 / 2-methylisocitrate dehydratase: N646_1592. Then: Isocitrate <=> cis-Aconitate + H2O (R01900, EC 4.2.1.3). Catalysed by aconitate hydratase 2 / 2-methylisocitrate dehydratase: N646_1592. Alternatively: Citrate <=> Isocitrate (R01324, EC 4.2.1.3). Catalysed by aconitate hydratase 2 / 2-methylisocitrate dehydratase: N646_1592.
Step 3: Isocitrate => 2-Oxoglutarate. Isocitrate + NADP+ <=> Oxalosuccinate + NADPH + H+ (R01899, EC 1.1.1.42). Catalysed by isocitrate dehydrogenase: N646_0076. Then: Oxalosuccinate <=> 2-Oxoglutarate + CO2 (R00268, EC 1.1.1.42). Catalysed by isocitrate dehydrogenase: N646_0076. Alternatively: Isocitrate + NADP+ <=> 2-Oxoglutarate + CO2 + NADPH + H+ (R00267, EC 1.1.1.42). Catalysed by isocitrate dehydrogenase: N646_0076.
Step 4: 2-Oxoglutarate + Enzyme N6-(lipoyl)lysine => [Dihydrolipoyllysine-residue succinyltransferase] S-succinyldihydrolipoyllysine. 2-Oxoglutarate + Thiamin diphosphate <=> 3-Carboxy-1-hydroxypropyl-ThPP + CO2 (R00621, EC 1.2.4.2). Catalysed by 2-oxoglutarate dehydrogenase E1 component: N646_2999. Then: 3-Carboxy-1-hydroxypropyl-ThPP + Enzyme N6-(lipoyl)lysine <=> [Dihydrolipoyllysine-residue succinyltransferase] S-succinyldihydrolipoyllysine + Thiamin diphosphate (R03316, EC 1.2.4.2). Catalysed by 2-oxoglutarate dehydrogenase E1 component: N646_2999. Alternatively: 2-Oxoglutarate + Enzyme N6-(lipoyl)lysine <=> [Dihydrolipoyllysine-residue succinyltransferase] S-succinyldihydrolipoyllysine + CO2 (R01700, EC 1.2.4.2). Catalysed by 2-oxoglutarate dehydrogenase E1 component: N646_2999.
Step 5: [Dihydrolipoyllysine-residue succinyltransferase] S-succinyldihydrolipoyllysine => Succinyl-CoA + Enzyme N6-(dihydrolipoyl)lysine. Succinyl-CoA + Enzyme N6-(dihydrolipoyl)lysine <=> CoA + [Dihydrolipoyllysine-residue succinyltransferase] S-succinyldihydrolipoyllysine (R02570, EC 2.3.1.61). Catalysed by 2-oxoglutarate dehydrogenase E2 component (dihydrolipoamide succinyltransferase): N646_3000.
Step 6: Enzyme N6-(dihydrolipoyl)lysine => Enzyme N6-(lipoyl)lysine. Enzyme N6-(dihydrolipoyl)lysine + NAD+ <=> Enzyme N6-(lipoyl)lysine + NADH + H+ (R07618, EC 1.8.1.4). Catalysed by dihydrolipoyl dehydrogenase: N646_1610, N646_1848.
Step 7: Succinyl-CoA <=> Succinate. ATP + Succinate + CoA <=> ADP + Orthophosphate + Succinyl-CoA (R00405, EC 6.2.1.5). Catalysed by succinyl-CoA synthetase alpha subunit: N646_3002; succinyl-CoA synthetase beta subunit: N646_3001.
Step 8: Succinate <=> Fumarate. Quinone + Succinate <=> Hydroquinone + Fumarate (R02164, EC 1.3.5.1). Catalysed by succinate dehydrogenase flavoprotein subunit: N646_2997; succinate dehydrogenase iron-sulfur subunit: N646_2998; succinate dehydrogenase cytochrome b subunit: N646_2995; succinate dehydrogenase membrane anchor subunit: N646_2996; succinate dehydrogenase flavoprotein subunit: N646_1929; succinate dehydrogenase iron-sulfur subunit: N646_1930; succinate dehydrogenase subunit C: N646_1931; succinate dehydrogenase subunit D: N646_1932.
Step 9: Fumarate <=> (S)-Malate. (S)-Malate <=> Fumarate + H2O (R01082, EC 4.2.1.2). Catalysed by fumarate hydratase, class I: N646_0961; fumarate hydratase, class II: N646_1960.
Step 10: (S)-Malate <=> Oxaloacetate. (S)-Malate + NAD+ <=> Oxaloacetate + NADH + H+ (R00342, EC 1.1.1.37). Catalysed by malate dehydrogenase: N646_2514.

[Glycolysis, core module involving three-carbon compounds (module M00002, complete in this genome)]
Step 1: Glycerone phosphate <=> D-Glyceraldehyde 3-phosphate. D-Glyceraldehyde 3-phosphate <=> Glycerone phosphate (R01015, EC 5.3.1.1). Catalysed by triosephosphate isomerase (TIM): N646_2429.
Step 2: D-Glyceraldehyde 3-phosphate <=> 3-Phospho-D-glyceroyl phosphate. D-Glyceraldehyde 3-phosphate + Orthophosphate + NAD+ <=> 3-Phospho-D-glyceroyl phosphate + NADH + H+ (R01061, EC 1.2.1.12). Catalysed by glyceraldehyde 3-phosphate dehydrogenase (phosphorylating): N646_1264, N646_3885.
Step 3: 3-Phospho-D-glyceroyl phosphate <=> 3-Phospho-D-glycerate. ATP + 3-Phospho-D-glycerate <=> ADP + 3-Phospho-D-glyceroyl phosphate (R01512, EC 2.7.2.3). Catalysed by phosphoglycerate kinase: N646_1690.
Step 4: 3-Phospho-D-glycerate <=> 2-Phospho-D-glycerate. 2-Phospho-D-glycerate <=> 3-Phospho-D-glycerate (R01518, EC 5.4.2.12). Catalysed by 2,3-bisphosphoglycerate-independent phosphoglycerate mutase: N646_1919.
Step 5: 2-Phospho-D-glycerate <=> Phosphoenolpyruvate. 2-Phospho-D-glycerate <=> Phosphoenolpyruvate + H2O (R00658, EC 4.2.1.11). Catalysed by enolase 1/2/3: N646_1655.
Step 6: Phosphoenolpyruvate => Pyruvate. ATP + Pyruvate <=> ADP + Phosphoenolpyruvate (R00200, EC 2.7.1.40). Catalysed by pyruvate kinase: N646_1116, N646_2545.

[Methylcitrate cycle (module M00982, complete in this genome)]
Step 1: Oxaloacetate + Propanoyl-CoA <=> 2-Methylcitrate. 2-Methylcitrate + CoA <=> Propanoyl-CoA + Oxaloacetate + H2O (R00931, EC 2.3.3.5). Catalysed by 2-methylcitrate synthase: N646_0712.
Step 2: 2-Methylcitrate => 2-Methyl-trans-aconitate. 2-Methylcitrate <=> 2-Methyl-trans-aconitate + H2O (R11263, EC 4.2.1.117). Catalysed by 2-methylcitrate dehydratase (2-methyl-trans-aconitate forming): N646_0711.
Step 3: 2-Methyl-trans-aconitate <=> (Z)-But-2-ene-1,2,3-tricarboxylate (R11264, EC 5.3.3.-). Catalysed by 2-methylaconitate isomerase: N646_0710.
Step 4: (Z)-But-2-ene-1,2,3-tricarboxylate <=> (2S,3R)-3-Hydroxybutane-1,2,3-tricarboxylate. (2S,3R)-3-Hydroxybutane-1,2,3-tricarboxylate <=> (Z)-But-2-ene-1,2,3-tricarboxylate + H2O (R04425, EC 4.2.1.99). Catalysed by aconitate hydratase 2 / 2-methylisocitrate dehydratase: N646_1592.
Step 5: (2S,3R)-3-Hydroxybutane-1,2,3-tricarboxylate <=> Succinate. (2S,3R)-3-Hydroxybutane-1,2,3-tricarboxylate <=> Pyruvate + Succinate (R00409, EC 4.1.3.30). Catalysed by isocitrate/methylisocitrate lyase: N646_2741; methylisocitrate lyase: N646_0713.
Step 6: Succinate <=> Fumarate. Reaction R02164 (N646_2997, N646_2998, N646_2995, N646_2996, N646_1929, N646_1930, N646_1931, N646_1932), as in step 8 of module M00009.
Step 7: Fumarate <=> (S)-Malate. Reaction R01082 (N646_0961, N646_1960), as in step 9 of module M00009.
Step 8: (S)-Malate <=> Oxaloacetate. Reaction R00342 (N646_2514), as in step 10 of module M00009.

[Glyoxylate cycle (module M00012, complete in this genome)]
Step 1: Acetyl-CoA + Oxaloacetate <=> Citrate. Reaction R00351 (N646_2994, N646_0712), as in step 1 of module M00009.
Step 2: Citrate => cis-Aconitate. Reaction R01325 (N646_1592), as in step 2 of module M00009.
Step 3: cis-Aconitate => Isocitrate. Reaction R01900 (N646_1592), as in step 2 of module M00009.
Step 4: Isocitrate => Glyoxylate. Isocitrate <=> Succinate + Glyoxylate (R00479, EC 4.1.3.1). Catalysed by isocitrate/methylisocitrate lyase: N646_2741.
Step 5: Acetyl-CoA + Glyoxylate <=> (S)-Malate. (S)-Malate + CoA <=> Acetyl-CoA + H2O + Glyoxylate (R00472, EC 2.3.3.9). Catalysed by malate synthase: N646_2740, N646_3637.
Step 6: (S)-Malate <=> Oxaloacetate. Reaction R00342 (N646_2514), as in step 10 of module M00009.

[Entner-Doudoroff pathway, glucose-6P => glyceraldehyde-3P + pyruvate (module M00008, complete in this genome)]
Step 1: beta-D-Glucose 6-phosphate => D-Glucono-1,5-lactone 6-phosphate. Reaction R02736 (N646_0775), as in step 1 of module M00004.
Step 2: D-Glucono-1,5-lactone 6-phosphate => 6-Phospho-D-gluconate. Reaction R02035 (N646_0774), as in step 2 of module M00004.
Step 3: 6-Phospho-D-gluconate => 2-Dehydro-3-deoxy-6-phospho-D-gluconate. 6-Phospho-D-gluconate <=> 2-Dehydro-3-deoxy-6-phospho-D-gluconate + H2O (R02036, EC 4.2.1.12). Catalysed by phosphogluconate dehydratase: N646_2243.
Step 4: 2-Dehydro-3-deoxy-6-phospho-D-gluconate <=> D-Glyceraldehyde 3-phosphate + Pyruvate (R05605, EC 4.1.2.14). Catalysed by 2-dehydro-3-deoxyphosphogluconate aldolase / (4S)-4-hydroxy-2-oxoglutarate aldolase: N646_2246, N646_4456.

[Glycine cleavage system (module M00621, complete in this genome)]
Step 1: Glycine + Lipoylprotein <=> [Protein]-S8-aminomethyldihydrolipoyllysine + CO2 (R03425, EC 1.4.4.2). Catalysed by glycine cleavage system P protein (glycine dehydrogenase): N646_4200.
Step 2: [Protein]-S8-aminomethyldihydrolipoyllysine + Tetrahydrofolate <=> Dihydrolipoylprotein + 5,10-Methylenetetrahydrofolate + Ammonia (R04125, EC 2.1.2.10). Catalysed by glycine cleavage system T protein (aminomethyltransferase): N646_4204.
Step 3: Dihydrolipoylprotein => Lipoylprotein. Dihydrolipoylprotein + NAD+ <=> Lipoylprotein + NADH + H+ (R03815, EC 1.8.1.4). Catalysed by dihydrolipoyl dehydrogenase: N646_1610, N646_1848.
Step 4: From the substrate of step 2: Glycine + Tetrahydrofolate => Ammonia + 5,10-Methylenetetrahydrofolate. Glycine + Tetrahydrofolate + NAD+ <=> 5,10-Methylenetetrahydrofolate + Ammonia + CO2 + NADH + H+ (R01221, EC 1.4.1.27). Catalysed by glycine cleavage system P protein (glycine dehydrogenase): N646_4200; dihydrolipoyl dehydrogenase: N646_1610, N646_1848; glycine cleavage system T protein (aminomethyltransferase): N646_4204; glycine cleavage system H protein: N646_4201.

[Serine biosynthesis, glycerate-3P => serine (module M00020, complete in this genome)]
Step 1: 3-Phospho-D-glycerate => 3-Phosphonooxypyruvate. 3-Phospho-D-glycerate + NAD+ <=> 3-Phosphonooxypyruvate + NADH + H+ (R01513, EC 1.1.1.95). Catalysed by D-3-phosphoglycerate dehydrogenase / 2-oxoglutarate reductase: N646_1683.
Step 2: 3-Phosphonooxypyruvate => O-Phospho-L-serine. O-Phospho-L-serine + 2-Oxoglutarate <=> 3-Phosphonooxypyruvate + L-Glutamate (R04173, EC 2.6.1.52). Catalysed by phosphoserine aminotransferase: N646_0284.
Step 3: O-Phospho-L-serine => L-Serine. O-Phospho-L-serine + H2O <=> L-Serine + Orthophosphate (R00582, EC 3.1.3.3). Catalysed by phosphoserine phosphatase: N646_1525.

[Cysteine biosynthesis, serine => cysteine (module M00021, complete in this genome)]
Step 1: L-Serine => O-Acetyl-L-serine. L-Serine + Acetyl-CoA <=> O-Acetyl-L-serine + CoA (R00586, EC 2.3.1.30). Catalysed by serine O-acetyltransferase: N646_1923.
Step 2: O-Acetyl-L-serine + Hydrogen sulfide => L-Cysteine. O-Acetyl-L-serine + Hydrogen sulfide <=> L-Cysteine + Acetate (R00897, EC 2.5.1.47). Catalysed by cysteine synthase: N646_0018, N646_2942.

[Phosphate acetyltransferase-acetate kinase pathway, acetyl-CoA => acetate (module M00579, complete in this genome)]
Step 1: Acetyl-CoA <=> Acetyl phosphate. Acetyl-CoA + Orthophosphate <=> CoA + Acetyl phosphate (R00230, EC 2.3.1.8). Catalysed by phosphate acetyltransferase: N646_1159.
Step 2: Acetyl phosphate <=> Acetate. ATP + Acetate <=> ADP + Acetyl phosphate (R00315, EC 2.7.2.1). Catalysed by acetate kinase: N646_1158, N646_4550.

[Reductive pentose phosphate cycle (Calvin cycle) (module M00165, partly present)]
Step 1: CO2 + D-Ribulose 1,5-bisphosphate => 3-Phospho-D-glycerate. Reaction R00024. No gene is listed for this step.
Step 2: 3-Phospho-D-glycerate <=> 3-Phospho-D-glyceroyl phosphate. Reaction R01512 (N646_1690), as in step 3 of module M00002.
Step 3: 3-Phospho-D-glyceroyl phosphate <=> D-Glyceraldehyde 3-phosphate. Reaction R01061 (N646_1264, N646_3885), as in step 2 of module M00002.
Step 4: D-Glyceraldehyde 3-phosphate <=> Glycerone phosphate. Reaction R01015 (N646_2429), as in step 1 of module M00002.
Step 5: D-Glyceraldehyde 3-phosphate + Glycerone phosphate <=> D-Fructose 1,6-bisphosphate. D-Fructose 1,6-bisphosphate <=> Glycerone phosphate + D-Glyceraldehyde 3-phosphate (R01068, EC 4.1.2.13). Catalysed by fructose-bisphosphate aldolase, class II: N646_1689.
Step 6: D-Fructose 1,6-bisphosphate => D-Fructose 6-phosphate. D-Fructose 1,6-bisphosphate + H2O <=> D-Fructose 6-phosphate + Orthophosphate (R00762, EC 3.1.3.11). Catalysed by fructose-1,6-bisphosphatase II: N646_2436; fructose-1,6-bisphosphatase I: N646_2501.
Step 7: D-Fructose 6-phosphate + D-Glyceraldehyde 3-phosphate <=> D-Erythrose 4-phosphate + D-Xylulose 5-phosphate. Reaction R01067 (N646_1694, N646_3933), as in step 8 of module M00004.
Step 8: D-Erythrose 4-phosphate + Glycerone phosphate => Sedoheptulose 1,7-bisphosphate. Sedoheptulose 1,7-bisphosphate <=> Glycerone phosphate + D-Erythrose 4-phosphate (R01829, EC 4.1.2.13). Catalysed by fructose-bisphosphate aldolase, class II: N646_1689.
Step 9: From the product of step 7: D-Erythrose 4-phosphate + D-Fructose 6-phosphate <=> Sedoheptulose 7-phosphate + D-Glyceraldehyde 3-phosphate. Reaction R08575 (N646_3934), as in step 7 of module M00004.
Step 10: From the product of step 8: Sedoheptulose 1,7-bisphosphate => Sedoheptulose 7-phosphate. Reaction R01845. No gene is listed for this step.
Step 11: Sedoheptulose 7-phosphate + D-Glyceraldehyde 3-phosphate <=> D-Ribose 5-phosphate + D-Xylulose 5-phosphate. Reaction R01641 (N646_1694, N646_3933), as in step 6 of module M00004.
Step 12: D-Ribose 5-phosphate <=> D-Ribulose 5-phosphate. Reaction R01056 (N646_1682), as in step 5 of module M00004.
Step 13: From the product of step 11: D-Xylulose 5-phosphate <=> D-Ribulose 5-phosphate. Reaction R01529 (N646_1835), as in step 4 of module M00004.
Step 14: D-Ribulose 5-phosphate => D-Ribulose 1,5-bisphosphate. ATP + D-Ribulose 5-phosphate <=> ADP + D-Ribulose 1,5-bisphosphate (R01523, EC 2.7.1.19). Catalysed by phosphoribulokinase: N646_1884.

[Photorespiration (module M00532, partly present)]
Step 1: D-Ribulose 1,5-bisphosphate => 2-Phosphoglycolate + 3-Phospho-D-glycerate. Reaction R03140. No gene is listed for this step.
Step 2: 2-Phosphoglycolate => Glycolate. Reaction R01334. No gene is listed for this step.
Step 3: Glycolate + Oxygen => Glyoxylate + Hydrogen peroxide. Reaction R00475. No gene is listed for this step.
Step 4: Hydrogen peroxide => Oxygen. 2 Hydrogen peroxide <=> Oxygen + 2 H2O (R00009, EC 1.11.1.6). Catalysed by catalase: N646_3134.
Step 5: From the product of step 3: Glyoxylate + L-Glutamate => 2-Oxoglutarate + Glycine. Glycine + 2-Oxoglutarate <=> Glyoxylate + L-Glutamate (R00372, EC 2.6.1.44). Catalysed by alanine-glyoxylate transaminase / serine-glyoxylate transaminase / serine-pyruvate transaminase: N646_1805.
* Alternative to step 5: Glyoxylate => Glycine. L-Alanine + Glyoxylate <=> Pyruvate + Glycine (R00369, EC 2.6.1.44). Catalysed by alanine-glyoxylate transaminase / serine-glyoxylate transaminase / serine-pyruvate transaminase: N646_1805.
Step 6: Glycine => L-Serine. 5,10-Methylenetetrahydrofolate + Glycine + H2O <=> Tetrahydrofolate + L-Serine (R00945, EC 2.1.2.1). Catalysed by glycine hydroxymethyltransferase: N646_2869, N646_4202.
Step 7: L-Serine + Glyoxylate <=> Hydroxypyruvate + Glycine (R00588, EC 2.6.1.45). Catalysed by alanine-glyoxylate transaminase / serine-glyoxylate transaminase / serine-pyruvate transaminase: N646_1805.
Step 8: Hydroxypyruvate => D-Glycerate. D-Glycerate + NAD+ <=> Hydroxypyruvate + NADH + H+ (R01388, EC 1.1.1.29). Catalysed by glycerate dehydrogenase: N646_1770.
Step 9: D-Glycerate => 3-Phospho-D-glycerate. Reaction R01514. No gene is listed for this step.
Step 10: From the product of step 7: Glycine => Ammonia. Reaction R01221 (N646_4200, N646_1610, N646_1848, N646_4204, N646_4201), as in step 4 of module M00621.

[C4-dicarboxylic acid cycle, phosphoenolpyruvate carboxykinase type (module M00170, partly present)]
Step 1: Phosphoenolpyruvate => Oxaloacetate. Orthophosphate + Oxaloacetate <=> H2O + Phosphoenolpyruvate + CO2 (R00345, EC 4.1.1.31). Catalysed by phosphoenolpyruvate carboxylase: N646_1856.
Step 2: Oxaloacetate <=> L-Aspartate. Reaction R00355. No gene is listed for this step.
Step 3: L-Aspartate <=> Oxaloacetate. Reaction R00355. No gene is listed for this step.
Step 4: Oxaloacetate => Phosphoenolpyruvate. ATP + Oxaloacetate <=> ADP + Phosphoenolpyruvate + CO2 (R00341, EC 4.1.1.49). Catalysed by phosphoenolpyruvate carboxykinase (ATP): N646_2318.

[Further reactions]
* Acetyl-CoA => Malonyl-CoA. ATP + Acetyl-CoA + HCO3- <=> ADP + Orthophosphate + Malonyl-CoA (R00742, EC 6.4.1.2). Catalysed by acetyl-CoA carboxylase, biotin carboxylase subunit: N646_1968; acetyl-CoA carboxylase carboxyl transferase subunit alpha: N646_1411; acetyl-CoA carboxylase carboxyl transferase subunit beta: N646_1292, N646_4704; acetyl-CoA carboxylase biotin carboxyl carrier protein: N646_1967.
* 3-Hydroxypropionyl-CoA => Propenoyl-CoA. 3-Hydroxypropionyl-CoA <=> Propenoyl-CoA + H2O (R03045, EC 4.2.1.17). Catalysed by 3-hydroxyacyl-CoA dehydrogenase / enoyl-CoA hydratase / 3-hydroxybutyryl-CoA epimerase: N646_1310; 3-hydroxyacyl-CoA dehydrogenase / enoyl-CoA hydratase / 3-hydroxybutyryl-CoA epimerase / enoyl-CoA isomerase: N646_2210.
* Crotonoyl-CoA <=> (S)-3-Hydroxybutanoyl-CoA. (S)-3-Hydroxybutanoyl-CoA <=> Crotonoyl-CoA + H2O (R03026, EC 4.2.1.17). Catalysed by 3-hydroxyacyl-CoA dehydrogenase / enoyl-CoA hydratase / 3-hydroxybutyryl-CoA epimerase: N646_1310; 3-hydroxyacyl-CoA dehydrogenase / enoyl-CoA hydratase / 3-hydroxybutyryl-CoA epimerase / enoyl-CoA isomerase: N646_2210.
* (S)-3-Hydroxybutanoyl-CoA <=> Acetoacetyl-CoA. (S)-3-Hydroxybutanoyl-CoA + NAD+ <=> Acetoacetyl-CoA + NADH + H+ (R01975, EC 1.1.1.35). Catalysed by 3-hydroxyacyl-CoA dehydrogenase / enoyl-CoA hydratase / 3-hydroxybutyryl-CoA epimerase: N646_1310; 3-hydroxyacyl-CoA dehydrogenase / enoyl-CoA hydratase / 3-hydroxybutyryl-CoA epimerase / enoyl-CoA isomerase: N646_2210.
* Acetoacetyl-CoA <=> Acetyl-CoA. 2 Acetyl-CoA <=> CoA + Acetoacetyl-CoA (R00238, EC 2.3.1.9). Catalysed by acetyl-CoA C-acetyltransferase: N646_3909, N646_4052, N646_4511.
* Pyruvate => Phosphoenolpyruvate. ATP + Pyruvate + H2O <=> AMP + Phosphoenolpyruvate + Orthophosphate (R00199, EC 2.7.9.2). Catalysed by pyruvate, water dikinase: N646_3788.
* Acetoacetyl-CoA <=> (R)-3-Hydroxybutanoyl-CoA. (R)-3-Hydroxybutanoyl-CoA + NADP+ <=> Acetoacetyl-CoA + NADPH + H+ (R01977, EC 1.1.1.36). Catalysed by acetoacetyl-CoA reductase: N646_3908.
* D-Fructose 6-phosphate => D-Fructose 1,6-bisphosphate. ATP + D-Fructose 6-phosphate <=> ADP + D-Fructose 1,6-bisphosphate (R00756, EC 2.7.1.11). Catalysed by 6-phosphofructokinase 1: N646_1943.
* (S)-Malate <=> Pyruvate. (S)-Malate + NAD+ <=> Pyruvate + CO2 + NADH + H+ (R00214, EC 1.1.1.38). Catalysed by malate dehydrogenase (oxaloacetate-decarboxylating): N646_0296.
* Acetate => Acetyl-CoA. ATP + Acetate + CoA <=> AMP + Diphosphate + Acetyl-CoA (R00235, EC 6.2.1.1). Catalysed by acetyl-CoA synthetase: N646_1965.
* Formate + Tetrahydrofolate => 10-Formyltetrahydrofolate. Tetrahydrofolate + Formate + ATP <=> ADP + Orthophosphate + 10-Formyltetrahydrofolate (R00943, EC 6.3.4.3). Catalysed by formate--tetrahydrofolate ligase: N646_4227.
* 10-Formyltetrahydrofolate => 5,10-Methenyltetrahydrofolate. 5,10-Methenyltetrahydrofolate + H2O <=> 10-Formyltetrahydrofolate + H+ (R01655, EC 3.5.4.9). Catalysed by methylenetetrahydrofolate dehydrogenase (NADP+) / methenyltetrahydrofolate cyclohydrolase: N646_3032.
* 5,10-Methenyltetrahydrofolate => 5,10-Methylenetetrahydrofolate. 5,10-Methylenetetrahydrofolate + NADP+ <=> 5,10-Methenyltetrahydrofolate + NADPH (R01220, EC 1.5.1.5). Catalysed by methylenetetrahydrofolate dehydrogenase (NADP+) / methenyltetrahydrofolate cyclohydrolase: N646_3032.
* 5,10-Methylenetetrahydrofolate => 5-Methyltetrahydrofolate. 5-Methyltetrahydrofolate + NAD+ <=> 5,10-Methylenetetrahydrofolate + NADH + H+ (R07168, EC 1.5.1.54). Catalysed by methylenetetrahydrofolate reductase (NADH): N646_1858.
* 3-Oxopropanoate => Acetyl-CoA. 3-Oxopropanoate + CoA + NAD+ <=> Acetyl-CoA + CO2 + NADH + H+ (R00705, EC 1.2.1.18, 1.2.1.27). Catalysed by malonate-semialdehyde dehydrogenase (acetylating) / methylmalonate-semialdehyde dehydrogenase: N646_4053, N646_4510.
* 3-Oxopropanoate => Acetyl-CoA. 3-Oxopropanoate + CoA + NADP+ <=> Acetyl-CoA + CO2 + NADPH + H+ (R00706, EC 1.2.1.18). Catalysed by malonate-semialdehyde dehydrogenase (acetylating) / methylmalonate-semialdehyde dehydrogenase: N646_4053, N646_4510.
* 2-Dehydro-3-deoxy-D-gluconate => 2-Dehydro-3-deoxy-6-phospho-D-gluconate. ATP + 2-Dehydro-3-deoxy-D-gluconate <=> ADP + 2-Dehydro-3-deoxy-6-phospho-D-gluconate (R01541, EC 2.7.1.45). Catalysed by 2-dehydro-3-deoxygluconokinase: N646_4457.
* (S)-Malate <=> Pyruvate + CO2. (S)-Malate + NADP+ <=> Pyruvate + CO2 + NADPH + H+ (R00216, EC 1.1.1.40). Catalysed by malate dehydrogenase (oxaloacetate-decarboxylating)(NADP+): N646_1862.
* D-Ribose 5-phosphate <=> 5-Phospho-alpha-D-ribose 1-diphosphate. ATP + D-Ribose 5-phosphate <=> AMP + 5-Phospho-alpha-D-ribose 1-diphosphate (R01049, EC 2.7.6.1). Catalysed by ribose-phosphate pyrophosphokinase: N646_2891.
* Pyruvate => Acetyl-CoA. Pyruvate + CoA + NAD+ <=> Acetyl-CoA + CO2 + NADH + H+ (R00209, EC 1.2.1.104). Catalysed by pyruvate dehydrogenase E1 component: N646_1612; dihydrolipoyl dehydrogenase: N646_1610, N646_1848; pyruvate dehydrogenase E2 component (dihydrolipoyllysine-residue acetyltransferase): N646_1611.
* Crotonoyl-CoA => Butanoyl-CoA. Butanoyl-CoA + NAD+ <=> Crotonoyl-CoA + NADH + H+ (R01171, EC 1.3.1.44). Catalysed by enoyl-[acyl-carrier protein] reductase / trans-2-enoyl-CoA reductase (NAD+): N646_0267, N646_4267.
* 2-Oxoglutarate => Succinyl-CoA. 2-Oxoglutarate + CoA + NAD+ <=> Succinyl-CoA + CO2 + NADH + H+ (R08549, EC 1.2.1.105). Catalysed by 2-oxoglutarate dehydrogenase E1 component: N646_2999; dihydrolipoyl dehydrogenase: N646_1610, N646_1848; 2-oxoglutarate dehydrogenase E2 component (dihydrolipoamide succinyltransferase): N646_3000.
* alpha-D-Glucose 6-phosphate <=> beta-D-Fructose 6-phosphate (R02740, EC 5.3.1.9). Catalysed by glucose-6-phosphate isomerase: N646_1826.
* L-Serine => Ammonia + Pyruvate. L-Serine <=> Pyruvate + Ammonia (R00220, EC 4.3.1.17, 4.3.1.19). Catalysed by L-serine dehydratase: N646_0967, N646_3361, N646_3686; threonine dehydratase: N646_2162.
* Formate => CO2. Formate + NAD+ <=> H+ + CO2 + NADH (R00519, EC 1.17.1.9). Catalysed by formate dehydrogenase major subunit: N646_0567, N646_4676; formate dehydrogenase iron-sulfur subunit: N646_0568; formate dehydrogenase subunit gamma: N646_0569.
* D-Gluconic acid => 6-Phospho-D-gluconate. ATP + D-Gluconic acid <=> ADP + 6-Phospho-D-gluconate (R01737, EC 2.7.1.12). Catalysed by gluconokinase: N646_2244.
* Formaldehyde => Formate. S-Formylglutathione + H2O <=> Formate + Glutathione (R00527, EC 3.1.2.12). Catalysed by S-formylglutathione hydrolase: N646_3524.
* Formaldehyde => Formate. S-(Hydroxymethyl)glutathione + NAD+ <=> S-Formylglutathione + NADH + H+ (R06983, EC 1.1.1.284). Catalysed by S-(hydroxymethyl)glutathione dehydrogenase / alcohol dehydrogenase: N646_3525.

[Modules complete in this genome]
* Serine biosynthesis, glycerate-3P => serine (M00020)
* Cysteine biosynthesis, serine => cysteine (M00021)
* Citrate cycle, first carbon oxidation, oxaloacetate => 2-oxoglutarate (M00010)
* Citrate cycle, second carbon oxidation, 2-oxoglutarate => oxaloacetate (M00011)
* Glyoxylate cycle (M00012)
* Glycolysis, core module involving three-carbon compounds (M00002)
* Pentose phosphate pathway (Pentose phosphate cycle) (M00004)
* PRPP biosynthesis, ribose-5P => PRPP (M00005)
* Pentose phosphate pathway, oxidative phase, glucose-6P => ribulose-5P (M00006)
* Pentose phosphate pathway, non-oxidative phase, fructose-6P => ribose-5P (M00007)
* Entner-Doudoroff pathway, glucose-6P => glyceraldehyde-3P + pyruvate (M00008)
* Citrate cycle (TCA cycle, Krebs cycle) (M00009)
* Glycine cleavage system (M00621)
* Phosphate acetyltransferase-acetate kinase pathway, acetyl-CoA => acetate (M00579)
* CAM (Crassulacean acid metabolism), dark (M00168)
* Pyruvate oxidation, pyruvate => acetyl-CoA (M00307)
* Methylcitrate cycle (M00982)
